KBase model GCF_000576555.1: genome-scale metabolic model of Hymenobacter swuensis DY53

The model has 1167 reactions, 1082 metabolites and 762 genes. Metabolites by compartment: cytosol 1004, extracellular space 78.
The model file names no subsystems; reactions are grouped by the subsystem or pathway that their identifiers have in BiGG, VMH, KEGG or MetaCyc, so a group may be only a fragment of its pathway.

Subsystems (reactions, genes):
- Reactions with no subsystem: 209, 199
- Glycerophospholipid metabolism: 91, 15
- Exchange and demand reactions: 81, 0
- Transport: 58, 35
- Purine metabolism: 55, 44
- Pyrimidine metabolism: 48, 38
- Fatty acid biosynthesis: 29, 27
- Porphyrin and chlorophyll metabolism: 26, 23
- Valine, leucine and isoleucine degradation: 22, 24
- Phenylalanine, tyrosine and tryptophan biosynthesis: 19, 20
- Glycolysis / Gluconeogenesis: 18, 27
- Glycine, serine and threonine metabolism: 18, 28
- Lipopolysaccharide biosynthesis: 18, 13
- Fatty acid elongation: 17, 9
- Folate biosynthesis: 16, 14
- Ubiquinone and other terpenoid-quinone biosynthesis: 16, 13
- Alanine, aspartate and glutamate metabolism: 16, 22
- Arginine and proline metabolism: 16, 14
- Histidine metabolism: 15, 14
- Pentose phosphate pathway: 15, 18
- Cysteine and methionine metabolism: 14, 15
- Starch and sucrose metabolism: 14, 14
- Terpenoid backbone biosynthesis: 13, 8
- Transport, Inner Membrane: 13, 11
- Citrate cycle (TCA cycle): 12, 12
- Nicotinate and nicotinamide metabolism: 12, 11
- Pantothenate and CoA biosynthesis: 11, 9
- Pentose and glucuronate interconversions: 11, 10
- Lysine biosynthesis: 11, 8
- Glyoxylate and dicarboxylate metabolism: 10, 15
- Lipopolysaccharide Biosynthesis / Recycling: 10, 0
- Pyruvate metabolism: 9, 8
- Riboflavin metabolism: 9, 5
- Valine, leucine and isoleucine biosynthesis: 9, 7
- Amino sugar and nucleotide sugar metabolism: 9, 14
- Alternate Carbon Metabolism: 8, 7
- Vitamin B6 metabolism: 8, 9
- One carbon pool by folate: 7, 5
- Tryptophan metabolism: 7, 6
- Galactose metabolism: 7, 12
- Fructose and mannose metabolism: 6, 6
- Streptomycin biosynthesis: 6, 13
- Propanoate metabolism: 6, 5
- Cofactor and Prosthetic Group Biosynthesis: 5, 6
- Peptidoglycan biosynthesis: 5, 3
- beta-Alanine metabolism: 5, 8
- Phenylalanine metabolism: 5, 8
- Thiamine metabolism: 5, 4
- Inorganic Ion Transport and Metabolism: 5, 10
- Methane metabolism: 4, 5
- Oxidative Phosphorylation: 4, 4
- Carotenoid biosynthesis: 3, 1
- Nitrogen metabolism: 3, 2
- Fatty Acid Degradation: 3, 9
- Sulfur metabolism: 3, 3
- Lysine degradation: 3, 4
- Citric Acid Cycle: 3, 3
- D-Glutamine and D-glutamate metabolism: 3, 3
- Glutathione metabolism: 3, 7
- Naphthalene degradation: 3, 1
- Biotin metabolism: 3, 4
- Glycerolipid metabolism: 3, 7
- Cysteine Metabolism: 2, 3
- Taurine and hypotaurine metabolism: 2, 2
- Transport, Vacuolar: 2, 1
- Inositol phosphate metabolism: 2, 1
- Carbon fixation in photosynthetic organisms: 2, 4
- Aminobenzoate degradation: 2, 4
- superpathway of chorismate metabolism: 2, 1
- Lipid A-core biosynthesis (E. coli K-12): 2, 3
- adenosylcobalamin biosynthesis II (aerobic): 2, 1
- D-Alanine metabolism: 2, 1
- aerobic respiration I (cytochrome c): 2, 3
- Synthesis and degradation of ketone bodies: 2, 3
- long-chain fatty acid activation: 2, 2
- Valine, leucine, and isoleucine metabolism: 2, 2
- Biosynthesis of siderophore group nonribosomal peptides: 1, 1
- Benzoate degradation: 1, 2
- superpathway of (Kdo)2-lipid A biosynthesis: 1, 1
- (aminomethyl)phosphonate degradation: 1, 2
- Methionine Metabolism: 1, 1
- Polycyclic aromatic hydrocarbon degradation: 1, 1
- Purine and Pyrimidine Biosynthesis: 1, 1
- poly(ribitol phosphate) wall teichoic acid biosynthesis I (B. subtilis): 1, 1
- Cyanoamino acid metabolism: 1, 1
- Transport, Outer Membrane Porin: 1, 1
- glycerol degradation I: 1, 1
- superpathway of phospholipid biosynthesis I (bacteria): 1, 2
- Transport, periplasmatic: 1, 1
- superoxide radicals degradation: 1, 2
- TCA cycle VII (acetate-producers): 1, 1
- Tyrosine metabolism: 1, 1
- Dioxin degradation: 1, 1
- Oxidoreduction of electron transfer metabolites: 1, 14
- rubber biosynthesis: 1, 1
- heterolactic fermentation: 1, 1
- ATP biosynthesis: 1, 5
- Butanoate metabolism: 1, 2
- superpathway of methylglyoxal degradation: 1, 1
- acetoin degradation: 1, 1
- enterobacterial common antigen biosynthesis: 1, 1
- Selenocompound metabolism: 1, 1
- pyruvate to cytochrome bo oxidase electron transfer: 1, 1
- Carbon fixation pathways in prokaryotes: 1, 2
- superpathway of cytosolic glycolysis (plants), pyruvate dehydrogenase and TCA cycle: 1, 3
- Channel-type facilitator: 1, 1
- Styrene degradation: 1, 1
- trehalose biosynthesis I: 1, 1
- Nucleotide Metabolism: 1, 1
- superpathway of histidine, purine, and pyrimidine biosynthesis: 1, 1
- sedoheptulose bisphosphate bypass: 1, 1
- Fatty acid activation: 1, 2
- Fatty acid synthesis: 1, 0
- Transport, extracellular: 1, 0
- Toluene degradation: 1, 0
- Teichoic acid biosynthesis: 1, 0
- L-lysine biosynthesis I: 1, 0
- trehalose degradation III: 1, 0
- Lipids: 1, 0

Biomass reaction GramNegativeBiomass auto biomass: 35.5403 H2O + 40.1102 ATP + 0.00309647 NAD + 0.00309647 NADP + 0.00309647 CoA + 0.00309647 FAD + 0.00309647 Pyridoxal phosphate + 0.00309647 S-Adenosyl-L-methionine + 0.219088 L-Glutamate + 0.00309647 Heme + 0.00309647 Mn2+ + 0.50987 Glycine + 0.00309647 Zn2+ + 0.427934 L-Alanine + 0.135407 GTP + 0.285438 L-Lysine + 0.200831 L-Aspartate + 0.00309647 GSH + 0.00309647 Sulfate + 0.246697 L-Arginine + 0.0841036 CTP + 0.219088 L-Glutamine + 0.179456 L-Serine + 0.00309647 TPP + 0.00309647 Cu2+ + 0.127801 L-Methionine + 0.0908319 UTP + 0.00309647 Ca2+ + 0.0472019 L-Tryptophan + 0.154519 L-Phenylalanine + 0.120677 L-Tyrosine + 0.0761465 L-Cysteine + 0.00309647 Tetrahydrofolate + 0.00309647 Cl- + 0.375389 L-Leucine + 0.0129434 dATP + 0.00309647 Putrescine + 0.0792636 L-Histidine + 0.184355 L-Proline + 0.200831 L-Asparagine + 0.00309647 Co2+ + 0.352233 L-Valine + 0.211073 L-Threonine + 0.00309647 Calomide + 0.00309647 10-Formyltetrahydrofolate + 0.00309647 K+ + 0.00309647 Riboflavin + 0.0190947 dGTP + 0.00309647 Mg + 0.00309647 Spermidine + 0.241799 L-Isoleucine + 0.00309647 5-Methyltetrahydrofolate + 0.0190947 dCTP + 0.0129434 TTP + 0.00309647 Siroheme + 0.0250106 Bactoprenyl diphosphate + 0.00309647 Fe2+ + 0.00309647 fe3 + 0.00309647 ACP + 0.00309647 2-Demethylmenaquinone 8 + 0.0250106 core oligosaccharide lipid A + 0.00309647 Menaquinone 8 + 0.010648 phosphatidylethanolamine dioctadecanoyl + 0.010648 Phosphatidylglycerol dioctadecanoyl + 0.00309647 Ubiquinone-8 + 0.0250106 Peptidoglycan polymer (n subunits) + 0.010648 Diisoheptadecanoylphosphatidylethanolamine + 0.010648 Dianteisoheptadecanoylphosphatidylethanolamine + 0.010648 Diisoheptadecanoylphosphatidylglycerol + 0.010648 Dianteisoheptadecanoylphosphatidylglycerol + 0.010648 Stearoylcardiolipin (B. subtilis) + 0.010648 Isoheptadecanoylcardiolipin (B. subtilis) + 0.010648 Anteisoheptadecanoylcardiolipin (B. subtilis) + Protein biosynthesis + DNA replication + RNA transcription => 40 ADP + 39.9969 Phosphate + 0.484594 PPi + 40 H+ + 0.00309647 Dimethylbenzimidazole + 0.00309647 Cobinamide + Biomass + 0.00309647 apo-ACP + 0.0250106 Peptidoglycan polymer (n-1 subunits)